plasmalogen biosynthesis I (aerobic) in an organism or community that the file does not name
Subsystem of filtered-Reactions.tbl (DriesClose/Validation-PaRMMoSaHN), a genome-scale metabolic model of an organism or community that the file does not name. It holds 5 reactions and 2 genes.

1. ATP:choline phosphotransferase, EC 2.7.1.32
   ATP + Choline → H+ + ADP + Phosphocholine  (cytosol)
   Genes: EABAIN_04065
   KEGG R01021; MetaNetX MNXR96702

2. CDP-choline:1,2-diacyl-sn-glycerol cholinephosphotransferase, EC 2.7.8.2, 2.7.8.16
   CDPcholine + 1,2-Diacyl-sn-glycerol → H+ + CMP + Lecithin  (cytosol)
   Genes: EABAIN_09780
   KEGG R01321; MetaNetX MNXR106923

3. CDP-choline:1-alkyl-2-acetylglycerol cholinephosphotransferase, EC 2.7.8.2, 2.7.8.16
   CDPcholine + 1-Alkyl-2-acetyl-sn-glycerol ⇌ H+ + CMP + 2-Acetyl-1-alkyl-sn-glycero-3-phosphocholine  (cytosol)
   Genes: EABAIN_09780
   KEGG R04321; MetaNetX MNXR108810

4. CMP-N-trimethyl-2-aminoethylphosphonate:1,2-diacylglycerol cholinephosphotransferase, EC 2.7.8.2, 2.7.8.16
   1,2-Diacyl-sn-glycerol + CMP-2-trimethylaminoethylphosphonate ⇌ H+ + CMP + Diacylglyceryl-2-trimethylaminoethylphosphonate  (cytosol)
   Genes: EABAIN_09780
   KEGG R04922; MetaNetX MNXR109221

5. rxn07266, EC 2.7.8.2, 2.7.8.16
   CDPcholine + 1-Alkyl-2-acylglycerol ⇌ H+ + CMP + 1-Radyl-2-acyl-sn-glycero-3-phosphocholine  (cytosol)
   Genes: EABAIN_09780
   MetaNetX MNXR95531

Genes: EABAIN_04065, EABAIN_09780